Lactobacillus buchneri DSM 20057 (Tjmoutinho/Lactobacillus): Fatty Acid Degradation
Organism: Lentilactobacillus buchneri DSM 20057
3 reactions and 10 genes.
The model file names no subsystems; reactions are grouped by the subsystem or pathway that their identifiers have in BiGG, VMH, KEGG or MetaCyc, so a group may be only a fragment of its pathway.

1. (S)-3-Hydroxybutanoyl-CoA:NAD+ oxidoreductase, EC 1.1.1.211, 1.1.1.35
   NAD + (S)-3-Hydroxybutyryl-CoA <-> NADH + H+ + Acetoacetyl-CoA  (cytosol)
   Genes: (1423728_._3_._peg_._1356 or 1423728_._3_._peg_._1368 or 1423728_._3_._peg_._241 or 1423728_._3_._peg_._451) or (1423728_._3_._peg_._1356 or 1423728_._3_._peg_._1368 or 1423728_._3_._peg_._241 or 1423728_._3_._peg_._451)

2. Acetyl-CoA:acetyl-CoA C-acetyltransferase, EC 2.3.1.9
   2 Acetyl-CoA <-> CoA + Acetoacetyl-CoA  (cytosol)
   Genes: 1423728_._3_._peg_._557 or 1423728_._3_._peg_._557

3. primary_alcohol:NAD+ oxidoreductase, EC 1.1.1.1, 1.1.1.71
   NAD + 1-Alcohol <-> NADH + H+ + RCHO  (cytosol)
   Genes: 1423728_._3_._peg_._1458 or 1423728_._3_._peg_._1669 or 1423728_._3_._peg_._1729 or 1423728_._3_._peg_._1950 or 1423728_._3_._peg_._2350